beta-Alanine metabolism in an organism or community that the file does not name
Subsystem of Automatically generated from KEGG database (eljungqvist/eciGEL), a genome-scale metabolic model of an organism or community that the file does not name. It holds 11 reactions and 13 genes.

1. L-aspartate 1-carboxy-lyase (beta-alanine-forming), EC 4.1.1.11, 4.1.1.15
   L-Aspartate + H+ => CO2 + beta-Alanine  (cytosol)
   Genes: IB49_02650
   Note: Included by getKEGGModelForOrganism (using HMMs)

2. L-Alanine:3-oxopropanoate aminotransferase, EC 2.6.1.18
   L-Alanine + 3-Oxopropanoate <=> Pyruvate + beta-Alanine  (cytosol)
   Genes: IB49_17520
   Note: Included by getKEGGModelForOrganism (using HMMs)

3. beta-alanine:2-oxoglutarate aminotransferase, EC 2.6.1.19, 2.6.1.55
   2-Oxoglutarate + beta-Alanine <=> L-Glutamate + 3-Oxopropanoate  (cytosol)
   Genes: IB49_11235 or IB49_17520
   Note: Included by getKEGGModelForOrganism (using HMMs)

4. 3-Oxopropanoate:NADP+ oxidoreductase (decarboxylating, CoA-acetylating), EC 1.2.1.18
   NADP+ + CoA + 3-Oxopropanoate <=> NADPH + CO2 + Acetyl-CoA  (cytosol)
   Genes: IB49_01755
   Note: Included by getKEGGModelForOrganism (using HMMs)

5. (R)-Pantoate:beta-alanine ligase (AMP-forming), EC 6.3.2.1
   ATP + beta-Alanine + (R)-Pantoate => Diphosphate + AMP + H+ + Pantothenate  (cytosol)
   Genes: IB49_02655
   Note: Included by getKEGGModelForOrganism (using HMMs)

6. 3-aminopropanal:NAD+ oxidoreductase, EC 1.2.1.3, 1.2.1.5, 1.2.1.19
   H2O + NAD+ + 3-Aminopropanal => NADH + 2 H+ + beta-Alanine  (cytosol)
   Genes: IB49_05715
   Note: Included by getKEGGModelForOrganism (using HMMs)

7. 3-ureidopropanoate amidohydrolase, EC 3.5.1.6
   H2O + H+ + 3-Ureidopropionate => CO2 + Ammonia + beta-Alanine  (cytosol)
   Genes: IB49_08770
   Note: Included by getKEGGModelForOrganism (using HMMs)

8. 4-aminobutanal:NAD+ 1-oxidoreductase;, EC 1.2.1.3, 1.2.1.19, 1.2.1.-
   H2O + NAD+ + 4-Aminobutyraldehyde => NADH + 2 H+ + 4-Aminobutanoate  (cytosol)
   Genes: IB49_05715
   Note: Included by getKEGGModelForOrganism (using HMMs)

9. S-adenosylmethioninamine:spermidine 3-aminopropyltransferase, EC 2.5.1.16, 2.5.1.22
   Spermidine + S-Adenosylmethioninamine <=> H+ + 5'-Methylthioadenosine + Spermine  (cytosol)
   Genes: IB49_09580 or IB49_00660
   Note: Included by getKEGGModelForOrganism (using HMMs)

10. 3-Hydroxypropionyl-CoA hydro-lyase, EC 4.2.1.17, 4.2.1.116, 4.2.1.-
   3-Hydroxypropionyl-CoA <=> H2O + Propenoyl-CoA  (cytosol)
   Genes: IB49_09530 or IB49_18375 or IB49_05315
   Note: Included by getKEGGModelForOrganism (using HMMs)

11. propanoyl-CoA:electron-transfer flavoprotein 2,3-oxidoreductase, EC 1.3.8.1
   Propanoyl-CoA + Electron-transferring flavoprotein <=> Propenoyl-CoA + Reduced electron-transferring flavoprotein  (cytosol)
   Genes: IB49_09520
   Note: Included by getKEGGModelForOrganism (using HMMs)

Genes: IB49_02650, IB49_01755, IB49_05715, IB49_08770, IB49_17520, IB49_11235, IB49_02655, IB49_09580, IB49_00660, IB49_09530, IB49_18375, IB49_05315, IB49_09520